Propanoate metabolism in Salmonella enterica subsp enterica serovar Bareilly str 07 0873
Subsystem of AGORA2 Salmonella enterica subsp enterica serovar Bareilly str 07 0873, a genome-scale metabolic model of Salmonella enterica subsp enterica serovar Bareilly str 07 0873, version 2.01. It holds 16 reactions and 35 genes.

1. S Propane 1 2 diol dehydratase, EC 4.2.1.28
   (S)-propane-1,2-diol => H2O + Propanal  (cytosol)
   Genes: L091_RS0108185 or (WP_001090597.1 or L091_RS0108195) or (WP_000405048.1 or L091_RS0108190)

2. 2-Hydroxybutyrate:NAD+ Oxidoreductase, EC 1.1.1.27
   2-Hydroxybutyrate + NAD+ <=> 2-Oxobutanoate + H+ + NADH  (cytosol)
   Genes: L091_RS0109850

3. 2-Oxobutanoate formate lyase, EC 2.3.1.54
   2-Oxobutanoate + CoA => Formate + Propanoyl-CoA  (cytosol)
   Genes: (L091_RS0118015 or L091_RS0122355 or L091_RS0116365 or L091_RS0106345) or L091_RS0122355

4. 2-Methylcitrate Synthase, EC 2.3.3.5
   H2O + Oxaloacetate + Propanoyl-CoA => 2-methylcitrate(3-) + CoA + H+  (cytosol)
   Genes: L091_RS0119640 or L091_RS0103615

5. 2-methylcitrate dehydratase, EC 4.2.1.79
   2-methylcitrate(3-) => (Z)-but-2-ene-1,2,3-tricarboxylate + H2O  (cytosol)
   Genes: WP_000107072.1 or L091_RS0119635

6. 2-methylisocitrate dehydratase, EC 4.2.1.99
   (Z)-but-2-ene-1,2,3-tricarboxylate + H2O => (2S,3R)-3-hydroxybutane-1,2,3-tricarboxylate  (cytosol)

7. methylisocitrate lyase, EC 4.1.3.30
   (2S,3R)-3-hydroxybutane-1,2,3-tricarboxylate <=> Pyruvate + Succinate  (cytosol)
   Genes: L091_RS0119645 or WP_000052225.1

8. Malonyl CoA pyruvate carboxytransferase
   Malonyl-CoA + Pyruvate <=> Acetyl-CoA + Oxaloacetate  (cytosol)
   Genes: L091_RS0100795

9. S 2 Methyl 3 oxopropanoyl CoA pyruvate carboxyltransferase
   (S)-methylmalonyl-CoA(5-) + Pyruvate <=> Oxaloacetate + Propanoyl-CoA  (cytosol)
   Genes: L091_RS0100795

10. Phosphate acetyltransferase, EC 2.3.1.8
   phosphate + Propanoyl-CoA => CoA + Propanoyl phosphate  (cytosol)
   Genes: L091_RS0113595 or WP_000086692.1

11. Propionate kinase, EC 2.7.2.1
   ADP + Propanoyl phosphate <=> ATP + Propionate  (cytosol)
   Genes: (L091_RS0113590 or L091_RS0122350 or WP_000095689.1) or (WP_000120643.1 or WP_001001860.1 or L091_RS0122350) or L091_RS0108270 or (WP_000120643.1 or WP_001001860.1 or L091_RS0122350)

12. Acetate Coenzyme A Ligase (ADP-Forming), EC 6.2.1.13
   ATP + CoA + Propionate => ADP + phosphate + Propanoyl-CoA  (cytosol)
   Genes: (L091_RS0119630 or WP_000010220.1) and (L091_RS0101675 or WP_000083871.1)

13. Acetyl Coenzyme A Synthase (Propionate), EC 6.2.1.17
   ATP + CoA + Propionate => AMP + Propanoyl-CoA + Diphosphate  (cytosol)
   Genes: WP_000010220.1 or L091_RS0119630

14. 3-Hydroxypropionate Dehydrogenase, EC 1.1.1.59
   3-hydroxypropionate + NAD+ <=> H+ + 3-oxopropanoate + NADH  (cytosol)
   Genes: L091_RS0120220

15. 3-Oxopropanoate:NADP+ oxidoreductase (decarboxylating, CoA-acetylating)
   CoA + 3-oxopropanoate + NADP+ <=> H+ + Malonyl-CoA + NADPH  (cytosol)
   Genes: WP_001289138.1 or WP_000799937.1 or L091_RS0110645

16. Acetoacetyl Coenzyme A:Acetate Coa-Transferase, EC 6.2.1.16
   Acetoacetate + ATP + CoA => Acetoacetyl-CoA + AMP + Diphosphate  (cytosol)
   Genes: (L091_RS0112815 or WP_000758418.1) and unknown gene